Phenylalanine metabolism in Salmonella enterica subsp enterica serovar Enteritidis str PT23
Subsystem of AGORA2 Salmonella enterica subsp enterica serovar Enteritidis str PT23, a genome-scale metabolic model of Salmonella enterica subsp enterica serovar Enteritidis str PT23, version 2.01. It holds 20 reactions and 33 genes.

- D-Erythrose 4-phosphate + Water + Phosphoenolpyruvate -> 2-Dehydro-3-deoxy-D-arabino-heptonate 7-phosphate + hydrogenphosphate in the cytosol. 3-deoxy-D-arabino-heptulosonate 7-phosphate synthetase (EC 4.1.2.15), encoded by unknown genes and (SEE23_RS26230 or SEE23_RS44130 or SEE23_RS28595).
- 2-Dehydro-3-deoxy-D-arabino-heptonate 7-phosphate -> 3-Dehydroquinate + hydrogenphosphate in the cytosol. 3-dehydroquinate synthase (EC 4.2.3.4), encoded by SEE23_RS40605 or WP_000439826.1.
- 3-Dehydroquinate -> 3-Dehydroshikimate + Water in the cytosol. 3-dehydroquinate dehydratase, irreversible (EC 4.2.1.10), encoded by SEE23_RS28545.
- 3-Dehydroshikimate + proton + Nicotinamide adenine dinucleotide phosphate - reduced <-> Nicotinamide adenine dinucleotide phosphate + Shikimate in the cytosol. shikimate dehydrogenase (EC 1.1.1.25), encoded by SEE23_RS42255 or SEE23_RS28540 or WP_000166716.1 or SEE23_RS33995 or WP_000451194.1 or WP_000383488.1.
- Nicotinamide adenine dinucleotide + Shikimate <-> 3-Dehydroshikimate + proton + Nicotinamide adenine dinucleotide - reduced in the cytosol. shikimate:NAD+ 3-oxidoreductase, encoded by WP_000383488.1.
- ATP + Shikimate -> ADP + proton + Shikimate 5-phosphate in the cytosol. shikimate kinase (EC 2.7.1.71), encoded by 696868.4.3131_3.peg or 696868.4.3420_1.peg.
- Phosphoenolpyruvate + Shikimate 5-phosphate <-> 5-O-(1-Carboxyvinyl)-3-phosphoshikimate + hydrogenphosphate in the cytosol. 3-phosphoshikimate 1-carboxyvinyltransferase (EC 2.5.1.19), encoded by 696868.4.4000_6.peg.
- 5-O-(1-Carboxyvinyl)-3-phosphoshikimate -> chorismate + hydrogenphosphate in the cytosol. chorismate synthase (EC 4.2.3.5), encoded by 696868.4.4740.peg.
- chorismate -> Prephenate in the cytosol. chorismate mutase (EC 5.4.99.5), encoded by 696868.4.368_10_23.peg or 696868.4.370_10_13.peg.
- L-Arogenate + 2-Oxoglutarate <-> L-glutamate + Prephenate in the cytosol. L-arogenate aminotransferase, encoded by SEE23_RS31815 or WP_000581213.1.
- 2-Oxoglutarate + L-phenylalanine <-> L-glutamate + keto-phenylpyruvate in the cytosol. Phenylalanine Transaminase (EC 2.6.1.1, 2.6.1.42, 2.6.1.5, 2.6.1.57, 2.6.1.58, 2.6.1.9), encoded by 696868.4.1750_21.peg or 696868.4.1796_21.peg or 696868.4.1946_20.peg or 696868.4.2435_16.peg or 696868.4.258_21.peg or 696868.4.4020_21.peg or 696868.4.4364_21.peg.
- L-Arogenate + Oxaloacetate <-> L-aspartate + Prephenate in the cytosol. L-arogenate:2-oxoglutarate aminotransferase (EC 2.6.1.57), encoded by 696868.4.1750_21.peg or 696868.4.1796_21.peg or 696868.4.1946_20.peg or 696868.4.2435_16.peg or 696868.4.258_21.peg or 696868.4.4020_21.peg or 696868.4.4364_21.peg.
- proton + Prephenate -> Carbon dioxide + Water + keto-phenylpyruvate in the cytosol. prephenate dehydratase (EC 4.2.1.51), encoded by 696868.4.370_10_13.peg.
- Nicotinamide adenine dinucleotide phosphate + Quinate <-> 3-Dehydroquinate + proton + Nicotinamide adenine dinucleotide phosphate - reduced in the cytosol. L-quinate:NADP+ 3-oxidoreductase, encoded by WP_000383488.1.
- Nicotinamide adenine dinucleotide + Quinate <-> 3-Dehydroquinate + proton + Nicotinamide adenine dinucleotide - reduced in the cytosol. Quinate:NAD+ 5-oxidoreductase, encoded by WP_000383488.1.
- Water + 2-Hydroxy-6-oxonona-2,4-diene-1,9-dioate -> proton + 2-Oxopent-4-enoate + Succinate in the cytosol. 2-hydroxy-6-ketonona-2,4-dienedioic acid hydrolase (EC 3.7.1.-), encoded by SEE23_RS34260.
- Water + 2-hydroxy-6-ketononatrienedioate -> Fumarate + proton + 2-Oxopent-4-enoate in the cytosol. 2-hydroxy-6-ketononotrienedioate hydrolase (EC 3.7.1.14), encoded by SEE23_RS34260.
- proton + L-phenylalanine -> Carbon dioxide + 2-phenylethanamine in the cytosol. L-Phenylalanine Carboxy-Lyase (EC 4.1.1.28, 4.1.1.53), encoded by WP_001005548.1 or SEE23_RS45010.
- Water + O2 + 2-phenylethanamine -> Hydrogen peroxide + Ammonium + phenylacetaldehyde in the cytosol. Phenethylamine Oxidase (EC 1.4.3.21, 1.4.3.4, 1.4.3.6), encoded by WP_001094307.1.
- L-phenylalanine <-> trans-Cinnamate + Ammonium in the cytosol. L-Phenylalanine ammonia-lyase, encoded by WP_001095241.1 or SEE23_RS45905.

Genes: 696868.4.368_10_23.peg, 696868.4.370_10_13.peg, 696868.4.4740.peg, SEE23_RS26230, SEE23_RS44130, SEE23_RS28595, SEE23_RS40605, WP_000439826.1, SEE23_RS28545, SEE23_RS34260, SEE23_RS31815, WP_000581213.1, 696868.4.1750_21.peg, 696868.4.1796_21.peg, 696868.4.1946_20.peg, 696868.4.2435_16.peg, 696868.4.258_21.peg, 696868.4.4020_21.peg, 696868.4.4364_21.peg, WP_001094307.1, WP_001005548.1, SEE23_RS45010, 696868.4.4000_6.peg, WP_001095241.1, SEE23_RS45905, WP_000383488.1, SEE23_RS42255, SEE23_RS28540, WP_000166716.1, SEE23_RS33995, WP_000451194.1, 696868.4.3131_3.peg, 696868.4.3420_1.peg